SRR9205866.asm1 (Gibbons-Lab/2021_microbiome_course_data): Aromatic Compound degradation
Organism: an organism or community that the file does not name
7 reactions and 7 genes.
The model file names no subsystems; reactions are grouped by the subsystem or pathway that their identifiers have in BiGG, VMH, KEGG or MetaCyc, so a group may be only a fragment of its pathway.

reaction | equation | compartment | EC | gene rule | PMID
Benzaldehyde dehydrogenase | Benzaldehyde + H2O + NAD+ <-> Benzoate + 2 H+ + NADH | cytosol | 1.2.1.28, 1.2.1.29 | k141_59_71 | -
Benzoate CoA ligase | ATP + Benzoate + CoA + 4 H+ -> AMP + Benzoyl-CoA + Diphosphate | cytosol | 6.2.1.25 | k141_19_4 | -
Benzoylsuccinyl-CoA thiolase | CoA + 4 H+ + O-Succinylbenzoyl-CoA <-> Benzoyl-CoA + Succinyl-CoA | cytosol | - | - | -
Benzylsuccinate synthase | Fumarate + Toluene <-> Benzylsuccinate | cytosol | 4.1.99.11 | k141_79_40 and k141_79_41 | -
Phenylitaconyl-CoA hydratase | H2O + E-Phenylitaconyl-CoA <-> (Hydroxymethylphenyl)succinyl-CoA | cytosol | 4.2.1.- | k141_114_60 | -
2-[hydroxy(phenyl)methyl]-succinyl-CoA dehydrogenase | (Hydroxymethylphenyl)succinyl-CoA + NAD+ <-> H+ + NADH + O-Succinylbenzoyl-CoA | cytosol | - | k141_1_44 and k141_68_147 | -
4-hydroxybenzaldehyde dehydrogenase | 4-Hydroxybenzaldehyde + H2O + NAD+ <-> 4-Hydroxybenzoate + 2 H+ + NADH | cytosol | 1.2.1.28, 1.2.1.64 | k141_59_71 | -